# Novobiocin biosynthesis - Haloarcula hispanica ATCC 33960
KEGG pathway hhi00401
Organism: Haloarcula hispanica ATCC 33960 (Prokaryotes > Archaea > Methanobacteriota > Haloarcula)
Derived from the reference map by orthology, which does not show that the pathway is active here.
Class: Metabolism > Biosynthesis of other secondary metabolites

[Reactions]
* L-Tyrosine <=> 3-(4-Hydroxyphenyl)pyruvate. L-Tyrosine + 2-Oxoglutarate <=> 3-(4-Hydroxyphenyl)pyruvate + L-Glutamate (R00734, EC 2.6.1.1, 2.6.1.9). Catalysed by aspartate aminotransferase: aspB2 (HAH_0715), aspB5 (HAH_2018), aspB6 (HAH_4320); histidinol-phosphate aminotransferase: hisC1 (HAH_1112).
* Prephenate => 3-(4-Hydroxyphenyl)pyruvate. Prephenate + NAD+ <=> 3-(4-Hydroxyphenyl)pyruvate + CO2 + NADH + H+ (R01728, EC 1.3.1.12). Catalysed by prephenate dehydrogenase: tyrA (HAH_1129).
